One subsystem of AGORA2 Helicobacter pylori CPY1313, a genome-scale metabolic model of Helicobacter pylori CPY1313, version 2.01: 129 reactions and 103 genes.
Reactions are grouped by the subsystem they have in other AGORA2 strains.

1. Demand for ATP, Cytosolic
   ATP + H2O => ADP + H+ + phosphate  (cytoplasm)

2. DNA replication
   => DNA replication  (cytoplasm)
   Genes: (WP_001153683.1 or AYS61_RS01310) and unknown genes and AYS61_RS00575 and unknown gene and (AYS61_RS00580 or WP_001181984.1) and unknown gene and AYS61_RS06935 and AYS61_RS01145 and AYS61_RS05110 and (AYS61_RS02495 or WP_000601547.1) and unknown genes and (WP_000681484.1 or AYS61_RS03065) and AYS61_RS01625 and unknown gene and AYS61_RS07270 and (WP_000482460.1 or AYS61_RS06050)

3. Protein biosynthesis
   => Protein biosynthesis  (cytoplasm)
   Genes: AYS61_RS06345 and AYS61_RS03090 and AYS61_RS00060 and AYS61_RS06400 and AYS61_RS07440 and AYS61_RS01905 and AYS61_RS06365 and AYS61_RS02205 and AYS61_RS05745 and AYS61_RS06350 and (WP_001868037.1 or AYS61_RS01670) and AYS61_RS06285 and AYS61_RS00495 and AYS61_RS06870 and AYS61_RS05795 and AYS61_RS05525 and AYS61_RS05820 and AYS61_RS02900 and AYS61_RS06375 and AYS61_RS05545 and AYS61_RS02865 and AYS61_RS00115 and AYS61_RS06410 and AYS61_RS06280 and AYS61_RS06055 and AYS61_RS06030 and AYS61_RS06320 and AYS61_RS01510 and unknown gene and AYS61_RS00830 and unknown gene and AYS61_RS00530 and AYS61_RS03105 and AYS61_RS07035 and AYS61_RS05765 and AYS61_RS04110 and AYS61_RS05770 and AYS61_RS06315 and AYS61_RS03620 and AYS61_RS05035 and AYS61_RS00630 and AYS61_RS06340 and (AYS61_RS05480 or WP_001223494.1) and AYS61_RS06045 and AYS61_RS06355 and AYS61_RS06295 and AYS61_RS03535 and AYS61_RS06330 and AYS61_RS04115 and AYS61_RS06325 and AYS61_RS06385 and AYS61_RS06395 and unknown gene and AYS61_RS05785 and AYS61_RS04215 and AYS61_RS05555 and AYS61_RS05030 and AYS61_RS06270 and AYS61_RS07405 and AYS61_RS06090 and AYS61_RS03100 and (AYS61_RS04945 or AYS61_RS04940) and AYS61_RS06370 and AYS61_RS06405 and AYS61_RS01155 and AYS61_RS06380 and AYS61_RS04900 and AYS61_RS02905 and AYS61_RS06360 and AYS61_RS00045 and AYS61_RS05790 and AYS61_RS06335 and AYS61_RS00880 and AYS61_RS06745 and AYS61_RS04665 and AYS61_RS06390 and AYS61_RS06290

4. RNA transcription
   => RNA transcription  (cytoplasm)
   Genes: unknown genes and AYS61_RS07210 and AYS61_RS05530 and (WP_001112439.1 or AYS61_RS06875) and unknown gene and AYS61_RS05775 and unknown genes and AYS61_RS06275 and AYS61_RS05775 and (WP_000792197.1 or AYS61_RS01490) and (AYS61_RS02925 or WP_000725820.1)

Boundary reactions, cytoplasm, leaves the system: 4-Hydroxy-benzyl alcohol; 5-deoxyribose; 5-Methylthio-D-ribose; S-Adenosyl-4-methylthio-2-oxobutanoate; Sodium; Biotin; 5-Deoxyadenosine; L-homocysteine; KDO(2)-lipid IV(A) with laurate.

Boundary reactions, cytoplasm, both ways: 4,5-dihydroxy-2,3-pentanedione; Produced biomass; Sulfur.

Boundary reactions, extracellular, both ways: 7-Aminoclonazepam; chenodeoxycholate; Acetate; Acetoacetate; Adenine; Adenosylcobalamin; 2-Oxoglutarate; L-alanine; L-alanyl-L-aspartate; L-alanyl-L-glutamine; L-alanyl-L-glutamate; L-alanylglycine; L-alanyl-L-histidine; L-alanyl-L-leucine; L-alanyl-L-threonine; 7-Amino Nitrozepam; L-arginine; L-asparagine; L-aspartate; Biotin; Butyrate; benzoate; Benzamide; calcium(2+); Cadmium; L-cysteinylglycine; Chloramphenicol; Cholate; Chloride; Carbon dioxide; Co2+; Cu2+; L-cysteine; Clonazepam; deoxycholic acid; laurate; glycochenodeoxycholate; Fe2+; Fe3+; Folate; Fumarate; D-Galactose; glycocholate; D-glucose; D-gluconate; L-glutamine; L-glutamate; Glycine; Glycyl-L-asparagine; Glycyl-L-aspartate; glycine betaine; Gly-Cys; Glycyl-L-glutamine; Glycyl-L-glutamate; Glycylleucine; Glycyl-L-methionine; Glycylphenylalanine; Glycylproline; Glycyl-L-tyrosine; proton; Water; Hydrogen sulfide; Hg2+; L-histidine; Hypoxanthine; L-isoleucine; potassium; L-lactate; L-leucine; L-lysine; L-malate; D-Methionine; L-methionine; L-methionyl-L-alanine; L-methionine-R-sulfoxide; L-Methionine Sulfoxide; magnesium; Mn2+; Menaquinone 8; Sodium; Nicotinamide; Nitrosochloramphenicol; Ammonium; nickel; Nitrite; Nitrazepam, Benzalin, Neozepam; O2; Lead; L-phenylalanine; Protoheme; hydrogenphosphate; Pimelate; (R)-Pantothenate; Diphosphate; L-proline; Putrescine; Pyridoxine; Pyruvate; Riboflavin; L-serine; sulfate; Spermidine; Succinate; Taurine; taurocholate; taurochenodeoxycholate; Taurodeoxycholic acid; Thiamin; Thymidine; tetradecanoate (n-C14:0); Urea; L-valine; Zinc.

Genes: WP_001153683.1, AYS61_RS01310, AYS61_RS00575, AYS61_RS00580, WP_001181984.1, AYS61_RS06935, AYS61_RS01145, AYS61_RS05110, AYS61_RS02495, WP_000601547.1, WP_000681484.1, AYS61_RS03065, AYS61_RS01625, AYS61_RS07270, WP_000482460.1, AYS61_RS06050, AYS61_RS06345, AYS61_RS03090, AYS61_RS00060, AYS61_RS06400, AYS61_RS07440, AYS61_RS01905, AYS61_RS06365, AYS61_RS02205, AYS61_RS05745, AYS61_RS06350, WP_001868037.1, AYS61_RS01670, AYS61_RS06285, AYS61_RS00495, AYS61_RS06870, AYS61_RS05795, AYS61_RS05525, AYS61_RS05820, AYS61_RS02900, AYS61_RS06375, AYS61_RS05545, AYS61_RS02865, AYS61_RS00115, AYS61_RS06410, AYS61_RS06280, AYS61_RS06055, AYS61_RS06030, AYS61_RS06320, AYS61_RS01510, AYS61_RS00830, AYS61_RS00530, AYS61_RS03105, AYS61_RS07035, AYS61_RS05765, AYS61_RS04110, AYS61_RS05770, AYS61_RS06315, AYS61_RS03620, AYS61_RS05035, AYS61_RS00630, AYS61_RS06340, AYS61_RS05480, WP_001223494.1, AYS61_RS06045, AYS61_RS06355, AYS61_RS06295, AYS61_RS03535, AYS61_RS06330, AYS61_RS04115, AYS61_RS06325, AYS61_RS06385, AYS61_RS06395, AYS61_RS05785, AYS61_RS04215, AYS61_RS05555, AYS61_RS05030, AYS61_RS06270, AYS61_RS07405, AYS61_RS06090, AYS61_RS03100, AYS61_RS04945, AYS61_RS04940, AYS61_RS06370, AYS61_RS06405, AYS61_RS01155, AYS61_RS06380, AYS61_RS04900, AYS61_RS02905, AYS61_RS06360, AYS61_RS00045, AYS61_RS05790, AYS61_RS06335, AYS61_RS00880, AYS61_RS06745, AYS61_RS04665, AYS61_RS06390, AYS61_RS06290, AYS61_RS07210, AYS61_RS05530, WP_001112439.1, AYS61_RS06875, AYS61_RS05775, AYS61_RS06275, WP_000792197.1, AYS61_RS01490, AYS61_RS02925, WP_000725820.1

Subsystem: Exchange/demand reaction